AGORA2 Staphylococcus aureus M0844: Citric acid cycle
Organism: Staphylococcus aureus M0844
21 reactions and 21 genes.

reaction | equation | compartment | EC | gene rule | PMID
aconitase (half-reaction A, Citrate hydro-lyase) | Citrate ⇌ cis-Aconitate + H2O | cytosol | 4.2.1.3 | U3M_RS13725 and unknown gene | -
aconitase (half-reaction B, Isocitrate hydro-lyase) | cis-Aconitate + H2O ⇌ Isocitrate | cytosol | 4.2.1.3 | U3M_RS13725 and unknown gene | -
isocitrate dehydrogenase NAD irreversible | Isocitrate + NAD+ → 2-Oxoglutarate + CO2 + NADH | cytosol | - | - | -
2-oxoglutarate synthase (rev) | CO2 + Reduced ferredoxin + Succinyl-CoA ⇌ 2-Oxoglutarate + CoA + Oxidized ferredoxin + H+ | cytosol | 1.2.7.3 | U3M_RS13420 or U3M_RS13425 | -
2-oxoglutarate dehydrogenase | 2-Oxoglutarate + H+ + Thiamine diphosphate → 3-Carboxy-1-hydroxypropyl-ThPP + CO2 | cytosol | 1.2.4.2 | 1158700.3.1998_12.peg or 1158700.3.1999_11.peg | -
3-Carboxy-1-hydroxypropyl-ThPP:lipoamide | 3-Carboxy-1-hydroxypropyl-ThPP + lipoamide ⇌ S-Succinyldihydrolipoamide + Thiamine diphosphate | cytosol | 1.2.4.2 | 1158700.3.1998_12.peg or 1158700.3.1999_11.peg | -
Isocitrate Dehydrogenase (NADP) | Isocitrate + NADP+ → 2-Oxoglutarate + CO2 + NADPH | cytosol | 1.1.1.42 | 1158700.3.2332_7.peg | -
Oxaloacetate synthase, reversible | Citrate + CoA + H+ ⇌ Acetyl-CoA + H2O + Oxaloacetate | cytosol | 2.3.3.1, 2.3.3.3, 4.1.3.7 | 1158700.3.2333.peg | -
Malate Dehydrogenase | L-malate + NAD+ ⇌ H+ + NADH + Oxaloacetate | cytosol | 1.1.1.299, 1.1.1.37 | 1158700.3.875_38.peg | -
phosphoenolpyruvate carboxykinase | ATP + Oxaloacetate → ADP + CO2 + Phosphoenolpyruvate | cytosol | 4.1.1.49 | 1158700.3.2424_20.peg | -
succinate dehyrdogenase | FADH2 + Ubiquinone-8 ⇌ FAD + Ubiquinol-8 | cytosol | 1.3.99.1 | (U3M_RS12705 and U3M_RS12710) or U3M_RS12700 | -
fumarate reductase | Fumarate + Ubiquinol-8 → Ubiquinone-8 + Succinate | cytosol | 1.3.99.1 | - | -
succinate dehydrogenase | FAD + Succinate ⇌ FADH2 + Fumarate | cytosol | 1.3.5.2 | U3M_RS12710 and U3M_RS12705 and U3M_RS12700 | -
Fumarase | Fumarate + H2O ⇌ L-malate | cytosol | 4.2.1.2 | 1158700.3.2487_36.peg | -
(S)-Malate:FAD oxidoreductase, irreversible | FAD + L-malate → FADH2 + Oxaloacetate | cytosol | - | U3M_RS05590 or U3M_RS06770 | -
Malate dehydrogenase (ubiquinone 8 as acceptor) | L-malate + Ubiquinone-8 → Oxaloacetate + Ubiquinol-8 | cytosol | 1.1.5.4 | 1158700.3.306_40.peg | -
Malate dehydrogenase (menaquinone 8 as acceptor) | L-malate + Menaquinone 8 → Menaquinol 8 + Oxaloacetate | cytosol | 1.1.5.4 | 1158700.3.306_40.peg | -
succinate dehydrogenase (irreversible) | Ubiquinone-8 + Succinate → Fumarate + Ubiquinol-8 | cytosol | 1.3.5.2 | 1158700.3.1728_32.peg or 1158700.3.1729_27.peg or 1158700.3.1730_28.peg | -
succinate dehydrogenase (irreversible) (menaquinone8) | Menaquinone 8 + Succinate → Fumarate + Menaquinol 8 | cytosol | - | 1158700.3.1728_32.peg or 1158700.3.1729_27.peg or 1158700.3.1730_28.peg | -
succinyl-CoA synthetase (ADP-forming) | ATP + CoA + Succinate ⇌ ADP + phosphate + Succinyl-CoA | cytosol | 6.2.1.5 | 1158700.3.1830_21.peg or 1158700.3.1831_20.peg | -
succinyl-CoA:enzyme N6-(dihydrolipoyl)lysine S-succinyltransferase, irreversible | dihydrolipoamide + Succinyl-CoA → S-Succinyldihydrolipoamide + CoA | cytosol | - | 1158700.3.1998_12.peg or 1158700.3.1999_11.peg | -

Genes: 1158700.3.1998_12.peg, 1158700.3.1999_11.peg, U3M_RS13725, 1158700.3.2487_36.peg, 1158700.3.2332_7.peg, U3M_RS05590, U3M_RS06770, 1158700.3.875_38.peg, 1158700.3.306_40.peg, 1158700.3.2333.peg, U3M_RS13420, U3M_RS13425, 1158700.3.2424_20.peg, U3M_RS12710, U3M_RS12705, U3M_RS12700, 1158700.3.1728_32.peg, 1158700.3.1729_27.peg, 1158700.3.1730_28.peg, 1158700.3.1830_21.peg, 1158700.3.1831_20.peg